Biosynthesis of various antibiotics - Bacillus sp. SDLI1
KEGG pathway bacs00998
Organism: Bacillus sp. SDLI1 (Prokaryotes > Bacteria > Bacilli > Bacillus)
Derived from the reference map by orthology, which does not show that the pathway is active here.
Class: Metabolism > Biosynthesis of other secondary metabolites

Bacilysin biosynthesis, prephenate => bacilysin (module M00787, complete in this genome):
(1) Prephenate => 3-[(4R)-4-Hydroxycyclohexa-1,5-dien-1-yl]-2-oxopropanoate. Prephenate <=> 3-[(4R)-4-Hydroxycyclohexa-1,5-dien-1-yl]-2-oxopropanoate + CO2 (R10934, EC 4.1.1.100). Catalysed by prephenate decarboxylase: AUL54_12230.
(2) 3-[(4R)-4-Hydroxycyclohexa-1,5-dien-1-yl]-2-oxopropanoate <=> 3-[(1E,4R)-4-Hydroxycyclohex-2-en-1-ylidene]-2-oxopropanoate (R11065, EC 5.3.3.19). Catalysed by 3-[(4R)-4-hydroxycyclohexa-1,5-dien-1-yl]-2-oxopropanoate isomerase: AUL54_12235.
(3) 3-[(1E,4R)-4-Hydroxycyclohex-2-en-1-ylidene]-2-oxopropanoate => (3E)-3-[(1R,5R,6S)-5-Hydroxy-7-oxabicyclo[4.1.0]heptan-2-ylidene]-2-oxopropanoate. Reaction R11066. No gene is listed for this step.
(4) (3E)-3-[(1R,5R,6S)-5-Hydroxy-7-oxabicyclo[4.1.0]heptan-2-ylidene]-2-oxopropanoate => 3-[(1R,2S,5R,6S)-5-Hydroxy-7-oxabicyclo[4.1.0]heptan-2-yl]-2-oxopropanoate. (3E)-3-[(1R,5R,6S)-5-Hydroxy-7-oxabicyclo[4.1.0]heptan-2-ylidene]-2-oxopropanoate + NADH + H+ <=> 3-[(1R,2S,5R,6S)-5-Hydroxy-7-oxabicyclo[4.1.0]heptan-2-yl]-2-oxopropanoate + NAD+ (R11067). Catalysed by bacilysin biosynthesis oxidoreductase BacG: AUL54_12260.
(5) 3-[(1R,2S,5R,6S)-5-Hydroxy-7-oxabicyclo[4.1.0]heptan-2-yl]-2-oxopropanoate => L-Dihydroanticapsin. 3-[(1R,2S,5R,6S)-5-Hydroxy-7-oxabicyclo[4.1.0]heptan-2-yl]-2-oxopropanoate + L-Phenylalanine <=> L-Dihydroanticapsin + Phenylpyruvate (R11068). Catalysed by bacilysin biosynthesis transaminase BacF: AUL54_12255.
(6) L-Dihydroanticapsin => L-Anticapsin. L-Dihydroanticapsin + NAD+ <=> L-Anticapsin + NADH + H+ (R10917, EC 1.1.1.385). Catalysed by dihydroanticapsin dehydrogenase: AUL54_12240.
(7) L-Anticapsin => Bacilysin. L-Anticapsin + L-Alanine + ATP <=> Bacilysin + Orthophosphate + ADP (R11064, EC 6.3.2.49). Catalysed by L-alanine-L-anticapsin ligase: AUL54_12245.

Further reactions:
  Anthraniloyl-CoA => 2-Methylquinolin-4-ol. Anthraniloyl-CoA + 2 Malonyl-CoA <=> 2-Methylquinolin-4-ol + 3 CO2 + 3 CoA (R12049, EC 2.3.1.-). Catalysed by acyl carrier protein: AUL54_02665, AUL54_18795.

Modules complete in this genome:
  Bacilysin biosynthesis, prephenate => bacilysin (M00787)
